# Cardiolipin Biosynthesis CL(18:1(9Z)/18:2(9Z,12Z)/22:5(7Z,10Z,13Z,16Z,19Z)/18:2(9Z,12Z)) (SMP0079321, PW080337)

Organism: Bos taurus
Category: Metabolic

## Reactions
1. NADH + Dihydroxyacetone phosphate + Hydrogen Ion => NAD + Glycerol 3-phosphate; enzyme: Glycerol-3-phosphate dehydrogenase [NAD(+)], cytoplasmic (GPD1)
2. Oleoyl-CoA + Glycerol 3-phosphate => Coenzyme A + LPA(18:1(9Z)/0:0); enzyme: Dihydroxyacetone phosphate acyltransferase (GNPAT)
3. Linoleoyl-CoA + LPA(18:1(9Z)/0:0) => Coenzyme A + PA(18:1(9Z)/18:2(9Z,12Z)); enzyme: 1-acyl-sn-glycerol-3-phosphate acyltransferase delta (AGPAT4)
4. Transport: PA(18:1(9Z)/18:2(9Z,12Z)) [Mitochondrial Outer Membrane] => PA(18:1(9Z)/18:2(9Z,12Z)) [Mitochondrial Inner Membrane]
5. Cytidine triphosphate + PA(18:1(9Z)/18:2(9Z,12Z)) => CDP-DG(18:1(9Z)/18:2(9Z,12Z)) + Pyrophosphate; enzyme: Phosphatidate cytidylyltransferase 2 (CDS2); EC 2.7.7.41
6. CDP-DG(18:1(9Z)/18:2(9Z,12Z)) + Glycerol 3-phosphate => Cytidine monophosphate + PGP(18:1(9Z)/18:2(9Z,12Z)); enzyme: CDP-diacylglycerol--glycerol-3-phosphate 3-phosphatidyltransferase, mitochondrial (PGS1); EC 2.7.8.5
7. Water + PGP(18:1(9Z)/18:2(9Z,12Z)) => PG(18:1(9Z)/18:2(9Z,12Z)) + Phosphate; enzyme: Protein tyrosine phosphatase, mitochondrial 1 (PTPMT1)
8. PG(18:1(9Z)/18:2(9Z,12Z)) + CDP-DG(22:5(7Z,10Z,13Z,16Z,19Z)/18:2(9Z,12Z)) => Cytidine monophosphate + CL(18:1(9Z)/18:2(9Z,12Z)/22:5(7Z,10Z,13Z,16Z,19Z)/18:2(9Z,12Z)); enzyme: CRLS1 protein (CRLS1)

## Linked pathways
Glycolysis via Dihydroxyacetone phosphate

## Proteins
Glycerol-3-phosphate dehydrogenase [NAD(+)], cytoplasmic (GPD1, Q5EA88); Phosphatidate cytidylyltransferase 2 (CDS2, A0JNC1); Dihydroxyacetone phosphate acyltransferase (GNPAT, A4IF87); CDP-diacylglycerol--glycerol-3-phosphate 3-phosphatidyltransferase, mitochondrial (PGS1, Q2KJ28); CRLS1 protein (CRLS1, A5PJS7); Protein tyrosine phosphatase, mitochondrial 1 (PTPMT1, Q2NKZ7); 1-acyl-sn-glycerol-3-phosphate acyltransferase delta (AGPAT4, Q5E9R2)

## Metabolites
CDP-DG(18:1(9Z)/18:2(9Z,12Z)); CDP-DG(22:5(7Z,10Z,13Z,16Z,19Z)/18:2(9Z,12Z)); CL(18:1(9Z)/18:2(9Z,12Z)/22:5(7Z,10Z,13Z,16Z,19Z)/18:2(9Z,12Z)); Coenzyme A; Cytidine monophosphate; Cytidine triphosphate; Dihydroxyacetone phosphate; Glycerol 3-phosphate; Hydrogen Ion; LPA(18:1(9Z)/0:0); Linoleoyl-CoA; NAD; NADH; Oleoyl-CoA; PA(18:1(9Z)/18:2(9Z,12Z)); PG(18:1(9Z)/18:2(9Z,12Z)); PGP(18:1(9Z)/18:2(9Z,12Z)); Phosphate; Pyrophosphate; Water

## Summary
Cardiolipin (CL) is an important component of the inner mitochondrial membrane where it constitutes about 20% of the total lipid composition. It is essential for the optimal function of numerous enzymes that are involved in mitochondrial energy metabolism. (Wikipedia) Cardiolipin biosynthesis occurs mainly in the mitochondria, but there also exists an alternative synthesis route for CDP-diacylglycerol that takes place in the endoplasmic reticulum. This second route may supplement this pathway. All membrane-localized enzymes are coloured dark green in the image. First, dihydroxyacetone phosphate (or glycerone phosphate) from glycolysis is used by the cytosolic enzyme glycerol-3-phosphate dehydrogenase [NAD(+)] to synthesize sn-glycerol 3-phosphate. Second, the mitochondrial outer membrane enzyme glycerol-3-phosphate acyltransferase esterifies an acyl-group to the sn-1 position of sn-glycerol 3-phosphate to form 1-acyl-sn-glycerol 3-phosphate (lysophosphatidic acid or LPA). Third, the enzyme 1-acyl-sn-glycerol-3-phosphate acyltransferase converts LPA into phosphatidic acid (PA or 1,2-diacyl-sn-glycerol 3-phosphate) by esterifying an acyl-group to the sn-2 position of the glycerol backbone. PA is then transferred to the inner mitochondrial membrane to continue cardiolipin synthesis. Fourth, magnesium-dependent phosphatidate cytidylyltransferase catalyzes the conversion of PA into CDP-diacylglycerol. Fifth, CDP-diacylglycerol--glycerol-3-phosphate 3-phosphatidyltransferase synthesizes phosphatidylglycerophosphate (PGP). Sixth, phosphatidylglycerophosphatase and protein-tyrosine phosphatase dephosphorylates PGP to form phosphatidylglycerol (PG). Last, cardiolipin synthase catalyzes the synthesis of cardiolipin by transferring a phosphatidyl group from a second CDP-diacylglycerol to PG. It requires a divalent metal cation cofactor.